1261637.0 (lanl/friendlyNets): Propanoate metabolism
Organism: Anaerostipes sp. 992a
9 reactions and 17 genes.
The model file names no subsystems; reactions are grouped by the subsystem or pathway that their identifiers have in BiGG, VMH, KEGG or MetaCyc, so a group may be only a fragment of its pathway.

1. (S)-methylmalonyl-CoA carboxy-lyase (propanoyl-CoA-forming) (rxn00672_c0), EC 4.1.1.41, 4.1.1.94, 7.2.4.3
   H+ + D-methylmalonyl-CoA → CO2 + Propionyl-CoA  (cytosol)
   Genes: WP_075669657.1 or WP_075669656.1 or WP_075669659.1

2. propanoyl-CoA:formate C-propanoyltransferase (rxn04794_c0), EC 2.3.1.-, 2.3.1.54
   CoA + 2-Oxobutyrate ⇌ Formate + Propionyl-CoA  (cytosol)
   Genes: WP_075669127.1 or WP_143249546.1

3. propanoyl-CoA:phosphate propanoyltransferase (rxn00670_c0), EC 2.3.1.-, 2.3.1.222, 2.3.1.8
   Phosphate + Propionyl-CoA ⇌ Propionyl phosphate + CoA  (cytosol)
   Genes: WP_075670177.1

4. glycerone-phosphate phosphate-lyase (methylglyoxal-forming) (rxn00748_c0), EC 4.2.3.3
   Glycerone-phosphate → 2-Oxopropanal + Phosphate  (cytosol)
   Genes: WP_075670149.1

5. aldose reductase (methylglyoxal) (rxn01832_c0), EC 1.1.1.-
   NADPH + H+ + 2-Oxopropanal ⇌ Acetol + NADP  (cytosol)
   Genes: WP_075669687.1

6. Propane-1,2-diol:NAD+ oxidoreductase (rxn01615_c0), EC 1.1.1.77
   1,2-Propanediol + NAD ⇌ L-Lactaldehyde + NADH + H+  (cytosol)
   Genes: WP_075672454.1

7. Propane-1,3-diol:NAD+ 1-oxidoreductase (rxn01710_c0), EC 1.1.1.1, 1.1.1.202
   Propanal + NADH + H+ ⇌ Optal + NAD  (cytosol)
   Genes: WP_075671038.1 or WP_075672045.1 or WP_075669251.1

8. Acetoacetyl-CoA:acetate CoA-transferase (rxn00990_c0), EC 2.8.3.-, 2.8.3.8
   Acetate + Acetoacetyl-CoA ⇌ Acetyl-CoA + Acetoacetate  (cytosol)
   Genes: WP_075669826.1

9. 2-oxobutanoate:ferredoxin 2-oxidoreductase (CoA-propanoylating) (rxn14178_c0), EC 1.2.7.1, 1.2.7.2
   CoA + 2-Oxobutyrate + 2 Oxidizedferredoxin → CO2 + H+ + Propionyl-CoA + 2 Reducedferredoxin  (cytosol)
   Genes: WP_075672352.1 or WP_075672348.1 or WP_075672350.1 or WP_075672346.1

Genes: WP_075669657.1, WP_075669656.1, WP_075669659.1, WP_075669127.1, WP_143249546.1, WP_075670149.1, WP_075670177.1, WP_075672454.1, WP_075669687.1, WP_075671038.1, WP_075672045.1, WP_075669251.1, WP_075669826.1, WP_075672352.1, WP_075672348.1, WP_075672350.1, WP_075672346.1